One carbon pool by folate in Archaeoglobus fulgidus (strain ATCC 49558 / VC-16 / DSM 4304 / JCM 9628 / NBRC 100126)
Subsystem of Path2Models BMID000000140871, a genome-scale metabolic model of Archaeoglobus fulgidus (strain ATCC 49558 / VC-16 / DSM 4304 / JCM 9628 / NBRC 100126). It holds 11 reactions and 8 genes.
The model assigns no subsystems; reactions are grouped by the KEGG pathway of their KEGG reaction, so a group may be only a fragment of its pathway. Arrows are two-way because the pipeline did not curate directions.

- (6R)-5,10-methylenetetrahydrofolate + dUMP <=> dTMP + dihydrofolate(2-) in the intracellular. 5,10-Methylenetetrahydrofolate:dUMP C-methyltransferase (EC 2.1.1.45), encoded by AF_RS10300 [AF2047] or MetaCyc_GJBC_2089_MONOMER.
- (6R)-5,10-methylenetetrahydrofolate + H2O + glycine <=> L-serine + (6S)-5,6,7,8-tetrahydrofolate in the intracellular. 5,10-Methylenetetrahydrofolate:glycine hydroxymethyltransferase (EC 2.1.2.1), encoded by glyA [AF0852] or MetaCyc_GJBC_870_MONOMER.
- 10-formyltetrahydrofolate(2-) + 5-amino-1-(5-phospho-D-ribosyl)imidazole-4-carboxamide(2-) <=> 5-formamido-1-(5-phospho-D-ribosyl)imidazole-4-carboxamide(2-) + (6S)-5,6,7,8-tetrahydrofolate in the intracellular. 10-Formyltetrahydrofolate:5'-phosphoribosyl-5-amino-4-imidazolecarboxamide formyltransferase (EC 2.1.2.3), encoded by AF_RS09105 [AF1811] or AF_RS00555 [AF0113] or AF_RS01275 [AF0256].
- L-methionine zwitterion + (6S)-5,6,7,8-tetrahydrofolate <=> homocysteine zwitterion + 5-methyltetrahydrofolate(2-) in the intracellular. 5-Methyltetrahydrofolate:L-homocysteine S-methyltransferase (EC 2.1.1.13, 2.1.1.14), encoded by AF_RS10630 [AF2112].
- 2 H(+) + 2 reduced ferredoxin + (6R)-5,10-methylenetetrahydrofolate <=> 2 oxidized ferredoxin + 5-methyltetrahydrofolate(2-) in the intracellular. 5-methyltetrahydrofolate:ferredoxin oxidoreductase (EC 1.5.7.1), no gene assigned.
- D-alanine zwitterion + (6R)-5,10-methylenetetrahydrofolate + H2O <=> 2-methylserine zwitterion + (6S)-5,6,7,8-tetrahydrofolate in the intracellular. 5,10-Methylenetetrahydrofolate:D-alanine 2-hydroxymethyltransferase (EC 2.1.2.7), encoded by glyA [AF0852].
- NH4(+) + dihydrolipoylprotein + (6R)-5,10-methylenetetrahydrofolate <=> (6S)-5,6,7,8-tetrahydrofolate + S(8)-aminomethyldihydrolipoylprotein in the intracellular. S-aminomethyldihydrolipoylprotein:(6S)-tetrahydrofolate aminomethyltransferase (ammonia-forming) (EC 2.1.2.10), encoded by glyA [AF0852].
- ATP + formate + (6S)-5,6,7,8-tetrahydrofolate <=> 10-formyltetrahydrofolate(2-) + ADP + phosphate in the intracellular. Formate:tetrahydrofolate ligase (ADP-forming) (EC 3.5.4.9, 6.3.4.3), encoded by AF_RS09105 [AF1811].
- H(+) + N(2)-formyl-N(1)-(5-phospho-D-ribosyl)glycinamide(2-) + (6S)-5,6,7,8-tetrahydrofolate <=> 10-formyltetrahydrofolate(2-) + N(1)-(5-phospho-D-ribosyl)glycinamide(1-) in the intracellular. 10-Formyltetrahydrofolate:5'-phosphoribosylglycinamide formyltransferase (EC 2.1.2.2), encoded by AF_RS09105 [AF1811].
- H2O + (6R)-5,10-methenyltetrahydrofolate <=> H(+) + 10-formyltetrahydrofolate(2-) in the intracellular. 5,10-Methenyltetrahydrofolate 5-hydrolase (decyclizing) (EC 3.5.4.9, 6.3.4.3), no gene assigned.
- (6R)-5,10-methylenetetrahydrofolate + NADP(+) <=> (6R)-5,10-methenyltetrahydrofolate + NADPH in the intracellular. 5,10-methylenetetrahydrofolate:NADP+ oxidoreductase (EC 1.5.1.5), no gene assigned.

Genes: AF_RS09105, AF_RS00555, AF_RS01275, AF_RS10300, MetaCyc_GJBC_2089_MONOMER, glyA, MetaCyc_GJBC_870_MONOMER, AF_RS10630